D-Glutamine and D-glutamate metabolism in an organism or community that the file does not name
Subsystem of bin31_SPAdes_re-assembly_contigs.fa_assembly.RAST.mdl (vicru93/Community-scale-metabolic-modelling-in-AD), a genome-scale metabolic model of an organism or community that the file does not name. It holds 3 reactions and 8 genes.
The model file names no subsystems; reactions are grouped by the subsystem or pathway that their identifiers have in BiGG, VMH, KEGG or MetaCyc, so a group may be only a fragment of its pathway.

- ATP + L-Alanine + UDP-MurNAc => ADP + Phosphate + H+ + UDP-N-acetylmuramoyl-L-alanine in the cytosol. UDP-N-acetylmuramate:L-alanine ligase (ADP-forming) (EC 6.3.2.8), encoded by bin31_SPAdes_re-assembly_contigs.fa_assembly.RAST.CDS.538_mRNA and bin31_SPAdes_re-assembly_contigs.fa_assembly.RAST.CDS.538.
- ATP + D-Glutamate + UDP-N-acetylmuramoyl-L-alanine => ADP + Phosphate + H+ + UDP-N-acetylmuramoyl-L-alanyl-D-glutamate in the cytosol. UDP-N-acetylmuramoyl-L-alanine:D-glutamate ligase(ADP-forming) (EC 6.3.2.9), encoded by bin31_SPAdes_re-assembly_contigs.fa_assembly.RAST.CDS.535_mRNA and bin31_SPAdes_re-assembly_contigs.fa_assembly.RAST.CDS.535.
- L-Glutamate <=> D-Glutamate in the cytosol. glutamate racemase (EC 5.1.1.3), encoded by bin31_SPAdes_re-assembly_contigs.fa_assembly.RAST.CDS.887_mRNA and bin31_SPAdes_re-assembly_contigs.fa_assembly.RAST.CDS.282 and bin31_SPAdes_re-assembly_contigs.fa_assembly.RAST.CDS.887 and bin31_SPAdes_re-assembly_contigs.fa_assembly.RAST.CDS.282_mRNA.

Genes: bin31_SPAdes_re-assembly_contigs.fa_assembly.RAST.CDS.538_mRNA, bin31_SPAdes_re-assembly_contigs.fa_assembly.RAST.CDS.538, bin31_SPAdes_re-assembly_contigs.fa_assembly.RAST.CDS.535_mRNA, bin31_SPAdes_re-assembly_contigs.fa_assembly.RAST.CDS.535, bin31_SPAdes_re-assembly_contigs.fa_assembly.RAST.CDS.887_mRNA, bin31_SPAdes_re-assembly_contigs.fa_assembly.RAST.CDS.282, bin31_SPAdes_re-assembly_contigs.fa_assembly.RAST.CDS.887, bin31_SPAdes_re-assembly_contigs.fa_assembly.RAST.CDS.282_mRNA